61646.0 (lanl/friendlyNets): Citrate cycle (TCA cycle)
Organism: Lelliottia amnigena
11 reactions and 12 genes.
The model file names no subsystems; reactions are grouped by the subsystem or pathway that their identifiers have in BiGG, VMH, KEGG or MetaCyc, so a group may be only a fragment of its pathway.

reaction | equation | compartment | EC | gene rule | PMID
(S)-malate:NAD+ oxidoreductase | NAD + L-Malate ⇌ NADH + Oxaloacetate + H+ | cytosol | 1.1.1.299, 1.1.1.37 | QXZ20331.1 | -
acetyl-CoA:oxaloacetate C-acetyltransferase (thioester-hydrolysing) | H2O + Acetyl-CoA + Oxaloacetate → CoA + H+ + Citrate | cytosol | 2.3.3.1, 2.3.3.16, 2.3.3.3 | QXZ18721.1 | -
citrate hydro-lyase (cis-aconitate-forming) | Citrate ⇌ H2O + cis-Aconitate | cytosol | 4.2.1.3, 4.2.1.4 | QXZ17710.1 or QXZ19227.1 | -
isocitrate hydro-lyase (cis-aconitate-forming) | Isocitrate ⇌ cis-Aconitate + H2O | cytosol | 4.2.1.3 | QXZ17710.1 or QXZ19227.1 | -
Succinate:CoA ligase (ADP-forming) | ATP + CoA + Succinate → ADP + Phosphate + Succinyl-CoA | cytosol | 6.2.1.5 | QXZ18714.1 and QXZ18715.1 | -
succinyl-CoA:enzyme N6-(dihydrolipoyl)lysine S-succinyltransferase | Succinyl-CoA + Dihydrolipoamide ⇌ CoA + S-Succinyldihydrolipoamide | cytosol | 2.3.1.61 | QXZ18716.1 | -
3-Carboxy-1-hydroxypropyl-ThPP:lipoamde | 3-Carboxy-1-hydroxypropyl-ThPP + Lipoamide ⇌ S-Succinyldihydrolipoamide + TPP | cytosol | 1.2.4.2 | QXZ18717.1 | -
2-Oxoglutarate:Thiamin diphosphate 2-oxidoreductase(decarboxylating | 2-Oxoglutarate + TPP + H+ → CO2 + 3-Carboxy-1-hydroxypropyl-ThPP | cytosol | 1.2.4.2 | QXZ18717.1 | -
(S)-malate hydro-lyase (fumarate-forming) | L-Malate ⇌ H2O + Fumarate | cytosol | 4.2.1.2 | QXZ18076.1 or QXZ21322.1 or QXZ18075.1 | -
Isocitrate:NADP+ oxidoreductase (decarboxylating) | NADP + Isocitrate ⇌ NADPH + H+ + Oxalosuccinate | cytosol | 1.1.1.42 | QXZ18340.1 | -
oxalosuccinate carboxy-lyase (2-oxoglutarate-forming) | Oxalosuccinate + H+ → 2-Oxoglutarate + CO2 | cytosol | 1.1.1.42, 4.1.1.- | QXZ18340.1 | -

Genes: QXZ18340.1, QXZ18717.1, QXZ18716.1, QXZ20331.1, QXZ18714.1, QXZ18715.1, QXZ18076.1, QXZ21322.1, QXZ18075.1, QXZ17710.1, QXZ19227.1, QXZ18721.1